Pathway: Selenocompound metabolism - Actinomyces sp. HMT897
KEGG pathway acth00450
Organism: Actinomyces sp. HMT897 (Prokaryotes > Bacteria > Actinomycetota > Actinomyces)
The steps and any description are KEGG's general ones. This genome's genes are matched to them by orthology.
Only part of this genome's gene assignments is listed here.
Class: Metabolism > Metabolism of other amino acids

Reactions
- L-Selenocysteine => L-Alanine + Hydrogen selenide. L-Selenocysteine + Reduced acceptor <=> Hydrogen selenide + L-Alanine + Acceptor (R03599, EC 4.4.1.16). Catalysed by cysteine desulfurase / selenocysteine lyase: JJJ15_12680.
- L-Selenocysteine => L-Selenocystathionine. O-Phosphorylhomoserine + L-Selenocysteine <=> L-Selenocystathionine + Orthophosphate (R04944, EC 2.5.1.48). Catalysed by cystathionine gamma-synthase: JJJ15_06150.
- L-Selenocystathionine => Selenohomocysteine. L-Selenocystathionine + H2O <=> Selenohomocysteine + Ammonia + Pyruvate (R04941, EC 4.4.1.13). Catalysed by cysteine-S-conjugate beta-lyase: JJJ15_06145.
- Selenohomocysteine => L-Selenomethionine. Selenohomocysteine + 5-Methyltetrahydropteroyltri-L-glutamate <=> L-Selenomethionine + Tetrahydropteroyltri-L-glutamate (R09365, EC 2.1.1.14). Catalysed by 5-methyltetrahydropteroyltriglutamate--homocysteine methyltransferase: metE (JJJ15_09275).
- L-Selenomethionine => Selenomethionyl-tRNA(Met). ATP + L-Selenomethionine + tRNA(Met) <=> AMP + Diphosphate + Selenomethionyl-tRNA(Met) (R04773, EC 6.1.1.10). Catalysed by methionyl-tRNA synthetase: JJJ15_05875.
- L-Selenocysteine => L-Selenocystathionine. O-Succinyl-L-homoserine + L-Selenocysteine <=> L-Selenocystathionine + Succinate (R04946, EC 2.5.1.48). Catalysed by cystathionine gamma-synthase: JJJ15_06150.
- Selenite => Hydrogen selenide. Hydrogen selenide + 3 NADP+ + 3 H2O <=> Selenite + 3 NADPH + 5 H+ (R03596, EC 1.8.1.9). Catalysed by thioredoxin reductase (NADPH): trxB (JJJ15_06870).
- Methylselenic acid => Methaneselenol. 2 NADPH + 2 H+ + Methylselenic acid <=> 2 NADP+ + 2 H2O + Methaneselenol (R09372, EC 1.8.1.9). Catalysed by thioredoxin reductase (NADPH): trxB.
